Pathway: Nucleotide metabolism - Paenibacillus glycanilyticus DQ-1
KEGG pathway pgly01232
Organism: Paenibacillus glycanilyticus DQ-1
Genes are placed on KEGG's reference pathway by orthology. The organism may not use every step.
Only part of this genome's gene assignments is listed here.
Class: Pathway map

[Reactions]
dTMP => dTDP. ATP + dTMP <=> ADP + dTDP (R02094, EC 2.7.4.9). Catalysed by dTMP kinase: tmk (ACR9FF_00090).
Xanthosine 5'-phosphate => GMP. ATP + Xanthosine 5'-phosphate + Ammonia <=> AMP + Diphosphate + GMP (R01230, EC 6.3.5.2). Catalysed by GMP synthase (glutamine-hydrolysing): guaA (ACR9FF_04330).
Xanthosine 5'-phosphate => GMP. ATP + Xanthosine 5'-phosphate + L-Glutamine + H2O <=> AMP + Diphosphate + GMP + L-Glutamate (R01231, EC 6.3.5.2). Catalysed by GMP synthase (glutamine-hydrolysing): guaA.
Adenine => Hypoxanthine. Adenine + H2O <=> Hypoxanthine + Ammonia (R01244, EC 3.5.4.2). Catalysed by adenine deaminase: ade (ACR9FF_08870).
Hypoxanthine => IMP. IMP + Diphosphate <=> Hypoxanthine + 5-Phospho-alpha-D-ribose 1-diphosphate (R01132, EC 2.4.2.8). Catalysed by hypoxanthine phosphoribosyltransferase: hpt (ACR9FF_00325).
dGMP => Deoxyguanosine. dGMP + H2O <=> Deoxyguanosine + Orthophosphate (R01968, EC 3.1.3.89). Catalysed by 5'-deoxynucleotidase: yfbR (ACR9FF_07765).
Guanine => GMP. GMP + Diphosphate <=> Guanine + 5-Phospho-alpha-D-ribose 1-diphosphate (R01229, EC 2.4.2.8). Catalysed by hypoxanthine phosphoribosyltransferase: hpt.
Uracil => UMP. UMP + Diphosphate <=> Uracil + 5-Phospho-alpha-D-ribose 1-diphosphate (R00966, EC 2.4.2.9). Catalysed by pyrimidine operon attenuation protein / uracil phosphoribosyltransferase: pyrR (ACR9FF_19010).
Uridine => UMP. ATP + Uridine <=> ADP + UMP (R00964, EC 2.7.1.48). Catalysed by uridine kinase: udk (ACR9FF_08920).
Uridine => UMP. GTP + Uridine <=> GDP + UMP (R00968, EC 2.7.1.48). Catalysed by uridine kinase: udk.
Cytidine => CMP. ATP + Cytidine <=> ADP + CMP (R00513, EC 2.7.1.48). Catalysed by uridine kinase: udk.
Cytidine => CMP. GTP + Cytidine <=> GDP + CMP (R00517, EC 2.7.1.48). Catalysed by uridine kinase: udk.
Cytidine => Uridine. Cytidine + H2O <=> Uridine + Ammonia (R01878, EC 3.5.4.5). Catalysed by cytidine deaminase: cdd (ACR9FF_10970).
dUMP => dUDP. ATP + dUMP <=> ADP + dUDP (R02098, EC 2.7.4.9). Catalysed by dTMP kinase: tmk.
dUMP => Deoxyuridine. dUMP + H2O <=> Deoxyuridine + Orthophosphate (R02102, EC 3.1.3.89). Catalysed by 5'-deoxynucleotidase: yfbR.
dCMP => Deoxycytidine. dCMP + H2O <=> Deoxycytidine + Orthophosphate (R01664, EC 3.1.3.89). Catalysed by 5'-deoxynucleotidase: yfbR.
Deoxycytidine => Deoxyuridine. Deoxycytidine + H2O <=> Deoxyuridine + Ammonia (R02485, EC 3.5.4.5). Catalysed by cytidine deaminase: cdd.
dTMP => Thymidine. dTMP + H2O <=> Thymidine + Orthophosphate (R01569, EC 3.1.3.89). Catalysed by 5'-deoxynucleotidase: yfbR.
Xanthine => Xanthosine 5'-phosphate. Xanthosine 5'-phosphate + Diphosphate <=> Xanthine + 5-Phospho-alpha-D-ribose 1-diphosphate (R02142, EC 2.4.2.8). Catalysed by hypoxanthine phosphoribosyltransferase: hpt.
2'-Deoxyinosine 5'-phosphate => Deoxyinosine. 2'-Deoxyinosine 5'-phosphate + H2O <=> Deoxyinosine + Orthophosphate (R12958, EC 3.1.3.89). Catalysed by 5'-deoxynucleotidase: yfbR.
dAMP => Deoxyadenosine. dAMP + H2O <=> Deoxyadenosine + Orthophosphate (R02088, EC 3.1.3.89). Catalysed by 5'-deoxynucleotidase: yfbR.
